# Biosynthesis of secondary metabolites - Roseiflexus sp. RS-1 (part 1 of 3)
KEGG pathway rrs01110
Organism: Roseiflexus sp. RS-1 (Prokaryotes > Bacteria > Chloroflexota > Roseiflexus)
Derived from the reference map by orthology, which does not show that the pathway is active here.
Class: Pathway map

Valine/isoleucine biosynthesis, pyruvate => valine / 2-oxobutanoate => isoleucine (module M00019, complete in this genome):
Step 1: Pyruvate <=> (S)-2-Acetolactate. (S)-2-Acetolactate + CO2 <=> 2 Pyruvate (R00226, EC 2.2.1.6). Catalysed by acetolactate synthase I/II/III large subunit: RoseRS_1968; acetolactate synthase I/III small subunit: RoseRS_1967.
Step 2: (S)-2-Acetolactate <=> 3-Hydroxy-3-methyl-2-oxobutanoic acid (R05071, EC 1.1.1.86). Catalysed by ketol-acid reductoisomerase: RoseRS_1966.
Step 3: 3-Hydroxy-3-methyl-2-oxobutanoic acid <=> (R)-2,3-Dihydroxy-3-methylbutanoate. (R)-2,3-Dihydroxy-3-methylbutanoate + NADP+ <=> 3-Hydroxy-3-methyl-2-oxobutanoic acid + NADPH + H+ (R04440, EC 1.1.1.86). Catalysed by ketol-acid reductoisomerase: RoseRS_1966.
* Alternative to steps 2-3: (S)-2-Acetolactate => (R)-2,3-Dihydroxy-3-methylbutanoate. (R)-2,3-Dihydroxy-3-methylbutanoate + NADP+ <=> (S)-2-Acetolactate + NADPH + H+ (R04439, EC 1.1.1.86). Catalysed by ketol-acid reductoisomerase: RoseRS_1966.
Step 4: (R)-2,3-Dihydroxy-3-methylbutanoate <=> 3-Methyl-2-oxobutanoic acid. (R)-2,3-Dihydroxy-3-methylbutanoate <=> 3-Methyl-2-oxobutanoic acid + H2O (R04441, EC 4.2.1.9). Catalysed by dihydroxy-acid dehydratase: RoseRS_3155.
Step 5: 3-Methyl-2-oxobutanoic acid <=> L-Valine. L-Valine + 2-Oxoglutarate <=> 3-Methyl-2-oxobutanoic acid + L-Glutamate (R01214, EC 2.6.1.42). Catalysed by branched-chain amino acid aminotransferase: RoseRS_1962, RoseRS_2544.
Step 6: New starting compound: 2-Oxobutanoate <=> (S)-2-Aceto-2-hydroxybutanoate. Pyruvate + 2-Oxobutanoate <=> (S)-2-Aceto-2-hydroxybutanoate + CO2 (R08648, EC 2.2.1.6). Catalysed by acetolactate synthase I/II/III large subunit: RoseRS_1968; acetolactate synthase I/III small subunit: RoseRS_1967.
Step 7: (S)-2-Aceto-2-hydroxybutanoate <=> (R)-3-Hydroxy-3-methyl-2-oxopentanoate (R05069, EC 1.1.1.86). Catalysed by ketol-acid reductoisomerase: RoseRS_1966.
Step 8: (R)-3-Hydroxy-3-methyl-2-oxopentanoate <=> (R)-2,3-Dihydroxy-3-methylpentanoate. (R)-2,3-Dihydroxy-3-methylpentanoate + NADP+ <=> (R)-3-Hydroxy-3-methyl-2-oxopentanoate + NADPH + H+ (R05068, EC 1.1.1.86). Catalysed by ketol-acid reductoisomerase: RoseRS_1966.
Step 9: (R)-2,3-Dihydroxy-3-methylpentanoate <=> (S)-3-Methyl-2-oxopentanoic acid. (R)-2,3-Dihydroxy-3-methylpentanoate <=> (S)-3-Methyl-2-oxopentanoic acid + H2O (R05070, EC 4.2.1.9). Catalysed by dihydroxy-acid dehydratase: RoseRS_3155.
Step 10: (S)-3-Methyl-2-oxopentanoic acid <=> L-Isoleucine. L-Isoleucine + 2-Oxoglutarate <=> (S)-3-Methyl-2-oxopentanoic acid + L-Glutamate (R02199, EC 2.6.1.42). Catalysed by branched-chain amino acid aminotransferase: RoseRS_1962, RoseRS_2544.

Histidine biosynthesis, PRPP => histidine (module M00026, complete in this genome):
Step 1: 5-Phospho-alpha-D-ribose 1-diphosphate <=> 1-(5-Phospho-D-ribosyl)-ATP. 1-(5-Phospho-D-ribosyl)-ATP + Diphosphate <=> ATP + 5-Phospho-alpha-D-ribose 1-diphosphate (R01071, EC 2.4.2.17). Catalysed by ATP phosphoribosyltransferase: RoseRS_3180.
Step 2: 1-(5-Phospho-D-ribosyl)-ATP <=> Phosphoribosyl-AMP. 1-(5-Phospho-D-ribosyl)-ATP + H2O <=> Phosphoribosyl-AMP + Diphosphate (R04035, EC 3.6.1.31). Catalysed by phosphoribosyl-AMP cyclohydrolase / phosphoribosyl-ATP pyrophosphohydrolase: RoseRS_0207.
Step 3: Phosphoribosyl-AMP <=> 5-(5-Phospho-D-ribosylaminoformimino)-1-(5-phosphoribosyl)-imidazole-4-carboxamide. Phosphoribosyl-AMP + H2O <=> 5-(5-Phospho-D-ribosylaminoformimino)-1-(5-phosphoribosyl)-imidazole-4-carboxamide (R04037, EC 3.5.4.19). Catalysed by phosphoribosyl-AMP cyclohydrolase / phosphoribosyl-ATP pyrophosphohydrolase: RoseRS_0207.
Step 4: 5-(5-Phospho-D-ribosylaminoformimino)-1-(5-phosphoribosyl)-imidazole-4-carboxamide <=> N-(5'-Phospho-D-1'-ribulosylformimino)-5-amino-1-(5''-phospho-D-ribosyl)-4-imidazolecarboxamide (R04640, EC 5.3.1.16). Catalysed by phosphoribosylformimino-5-aminoimidazole carboxamide ribotide isomerase: RoseRS_3192.
Step 5: N-(5'-Phospho-D-1'-ribulosylformimino)-5-amino-1-(5''-phospho-D-ribosyl)-4-imidazolecarboxamide <=> D-erythro-1-(Imidazol-4-yl)glycerol 3-phosphate. N-(5'-Phospho-D-1'-ribulosylformimino)-5-amino-1-(5''-phospho-D-ribosyl)-4-imidazolecarboxamide + L-Glutamine <=> D-erythro-1-(Imidazol-4-yl)glycerol 3-phosphate + 1-(5'-Phosphoribosyl)-5-amino-4-imidazolecarboxamide + L-Glutamate (R04558, EC 4.3.2.10). Catalysed by imidazole glycerol-phosphate synthase subunit HisF: RoseRS_3194; imidazole glycerol-phosphate synthase subunit HisH: RoseRS_3191.
Step 6: D-erythro-1-(Imidazol-4-yl)glycerol 3-phosphate <=> 3-(Imidazol-4-yl)-2-oxopropyl phosphate. D-erythro-1-(Imidazol-4-yl)glycerol 3-phosphate <=> 3-(Imidazol-4-yl)-2-oxopropyl phosphate + H2O (R03457, EC 4.2.1.19). Catalysed by imidazoleglycerol-phosphate dehydratase: RoseRS_1120.
Step 7: 3-(Imidazol-4-yl)-2-oxopropyl phosphate <=> L-Histidinol phosphate. L-Histidinol phosphate + 2-Oxoglutarate <=> 3-(Imidazol-4-yl)-2-oxopropyl phosphate + L-Glutamate (R03243, EC 2.6.1.9). Catalysed by histidinol-phosphate aminotransferase: RoseRS_3872.
Step 8: L-Histidinol phosphate <=> L-Histidinol. L-Histidinol phosphate + H2O <=> L-Histidinol + Orthophosphate (R03013, EC 3.1.3.15). Catalysed by histidinol-phosphatase: RoseRS_3700.
Step 9: L-Histidinol <=> L-Histidinal. L-Histidinol + NAD+ <=> L-Histidinal + NADH + H+ (R03012, EC 1.1.1.23). Catalysed by histidinol dehydrogenase: RoseRS_3179.
Step 10: L-Histidinal <=> L-Histidine. L-Histidinal + H2O + NAD+ <=> L-Histidine + NADH + H+ (R01163, EC 1.1.1.23). Catalysed by histidinol dehydrogenase: RoseRS_3179.

Menaquinone biosynthesis, chorismate (+ polyprenyl-PP) => menaquinol (module M00116, complete in this genome):
Step 1: Chorismate <=> Isochorismate (R01717, EC 5.4.4.2). Catalysed by menaquinone-specific isochorismate synthase: RoseRS_0026.
Step 2: Isochorismate <=> 2-Succinyl-5-enolpyruvyl-6-hydroxy-3-cyclohexene-1-carboxylate. Isochorismate + 2-Oxoglutarate <=> 2-Succinyl-5-enolpyruvyl-6-hydroxy-3-cyclohexene-1-carboxylate + CO2 (R08165, EC 2.2.1.9). Catalysed by 2-succinyl-5-enolpyruvyl-6-hydroxy-3-cyclohexene-1-carboxylate synthase: RoseRS_0025.
Step 3: 2-Succinyl-5-enolpyruvyl-6-hydroxy-3-cyclohexene-1-carboxylate <=> (1R,6R)-6-Hydroxy-2-succinylcyclohexa-2,4-diene-1-carboxylate. 2-Succinyl-5-enolpyruvyl-6-hydroxy-3-cyclohexene-1-carboxylate <=> (1R,6R)-6-Hydroxy-2-succinylcyclohexa-2,4-diene-1-carboxylate + Pyruvate (R08166, EC 4.2.99.20). Catalysed by 2-succinyl-6-hydroxy-2,4-cyclohexadiene-1-carboxylate synthase: RoseRS_4115.
Step 4: (1R,6R)-6-Hydroxy-2-succinylcyclohexa-2,4-diene-1-carboxylate <=> 2-Succinylbenzoate. 2-Succinylbenzoate + H2O <=> (1R,6R)-6-Hydroxy-2-succinylcyclohexa-2,4-diene-1-carboxylate (R04031, EC 4.2.1.113). Catalysed by o-succinylbenzoate synthase: RoseRS_2859.
Step 5: 2-Succinylbenzoate <=> 2-Succinylbenzoyl-CoA. ATP + 2-Succinylbenzoate + CoA <=> AMP + Diphosphate + 2-Succinylbenzoyl-CoA (R04030, EC 6.2.1.26). Catalysed by o-succinylbenzoate---CoA ligase: RoseRS_0023.
Step 6: 2-Succinylbenzoyl-CoA <=> 1,4-Dihydroxy-2-naphthoyl-CoA. 2-Succinylbenzoyl-CoA <=> 1,4-Dihydroxy-2-naphthoyl-CoA + H2O (R07263, EC 4.1.3.36). Catalysed by naphthoate synthase: RoseRS_0024.
Step 7: 1,4-Dihydroxy-2-naphthoyl-CoA <=> 1,4-Dihydroxy-2-naphthoate. 1,4-Dihydroxy-2-naphthoyl-CoA + H2O <=> 1,4-Dihydroxy-2-naphthoate + CoA (R07262, EC 3.1.2.28). Catalysed by 1,4-dihydroxy-2-naphthoyl-CoA hydrolase: RoseRS_2446.
Step 8: 1,4-Dihydroxy-2-naphthoate + all-trans-Polyprenyl diphosphate <=> Demethylmenaquinol. all-trans-Polyprenyl diphosphate + 1,4-Dihydroxy-2-naphthoate <=> Demethylmenaquinol + Diphosphate + CO2 (R10757, EC 2.5.1.74). Catalysed by 1,4-dihydroxy-2-naphthoate polyprenyltransferase: RoseRS_1492.
Step 9: Demethylmenaquinol <=> Menaquinol. Demethylmenaquinol + S-Adenosyl-L-methionine <=> Menaquinol + S-Adenosyl-L-homocysteine (R09736, EC 2.1.1.163). Catalysed by demethylmenaquinone methyltransferase / 2-methoxy-6-polyprenyl-1,4-benzoquinol methylase: RoseRS_2185.

Tryptophan biosynthesis, chorismate => tryptophan (module M00023, complete in this genome):
Step 1: Chorismate <=> Anthranilate. Chorismate + Ammonia <=> Anthranilate + Pyruvate + H2O (R00985, EC 4.1.3.27). Catalysed by anthranilate synthase component I: RoseRS_1455; anthranilate synthase component II: RoseRS_1454. Alternatively: Chorismate + L-Glutamine <=> Anthranilate + Pyruvate + L-Glutamate (R00986, EC 4.1.3.27). Catalysed by anthranilate synthase component I: RoseRS_1455; anthranilate synthase component II: RoseRS_1454.
Step 2: Anthranilate <=> N-(5-Phospho-D-ribosyl)anthranilate. N-(5-Phospho-D-ribosyl)anthranilate + Diphosphate <=> Anthranilate + 5-Phospho-alpha-D-ribose 1-diphosphate (R01073, EC 2.4.2.18). Catalysed by anthranilate phosphoribosyltransferase: RoseRS_1452.
Step 3: N-(5-Phospho-D-ribosyl)anthranilate <=> 1-(2-Carboxyphenylamino)-1-deoxy-D-ribulose 5-phosphate (R03509, EC 5.3.1.24). Catalysed by phosphoribosylanthranilate isomerase: RoseRS_3444.
Step 4: 1-(2-Carboxyphenylamino)-1-deoxy-D-ribulose 5-phosphate <=> Indoleglycerol phosphate. 1-(2-Carboxyphenylamino)-1-deoxy-D-ribulose 5-phosphate <=> Indoleglycerol phosphate + CO2 + H2O (R03508, EC 4.1.1.48). Catalysed by indole-3-glycerol phosphate synthase: RoseRS_1252.
Step 5: Indoleglycerol phosphate <=> L-Tryptophan. L-Serine + Indoleglycerol phosphate <=> L-Tryptophan + D-Glyceraldehyde 3-phosphate + H2O (R02722, EC 4.2.1.20). Catalysed by tryptophan synthase alpha chain: RoseRS_2950; tryptophan synthase beta chain: RoseRS_2521; tryptophan synthase beta chain: RoseRS_1459.

Glyoxylate cycle (module M00012, complete in this genome):
Step 1: Acetyl-CoA + Oxaloacetate <=> Citrate. Citrate + CoA <=> Acetyl-CoA + H2O + Oxaloacetate (R00351, EC 2.3.3.1). Catalysed by citrate synthase: RoseRS_3488.
Step 2: Citrate <=> cis-Aconitate. Citrate <=> cis-Aconitate + H2O (R01325, EC 4.2.1.3). Catalysed by aconitate hydratase: RoseRS_0235.
Step 3: cis-Aconitate <=> Isocitrate. Isocitrate <=> cis-Aconitate + H2O (R01900, EC 4.2.1.3). Catalysed by aconitate hydratase: RoseRS_0235.
Step 4: Isocitrate <=> Glyoxylate. Isocitrate <=> Succinate + Glyoxylate (R00479, EC 4.1.3.1). Catalysed by isocitrate/methylisocitrate lyase: RoseRS_4164.
Step 5: Acetyl-CoA + Glyoxylate <=> (S)-Malate. (S)-Malate + CoA <=> Acetyl-CoA + H2O + Glyoxylate (R00472, EC 2.3.3.9). Catalysed by malate synthase: RoseRS_4165.
Step 6: (S)-Malate <=> Oxaloacetate. (S)-Malate + NAD+ <=> Oxaloacetate + NADH + H+ (R00342, EC 1.1.1.37). Catalysed by malate dehydrogenase: RoseRS_0253.

Threonine biosynthesis, aspartate => homoserine => threonine (module M00018, complete in this genome):
Step 1: L-Aspartate <=> 4-Phospho-L-aspartate. ATP + L-Aspartate <=> ADP + 4-Phospho-L-aspartate (R00480, EC 2.7.2.4). Catalysed by aspartate kinase: RoseRS_2031; bifunctional aspartokinase / homoserine dehydrogenase 1: RoseRS_3079.
Step 2: 4-Phospho-L-aspartate <=> L-Aspartate 4-semialdehyde. L-Aspartate 4-semialdehyde + Orthophosphate + NADP+ <=> 4-Phospho-L-aspartate + NADPH + H+ (R02291, EC 1.2.1.11). Catalysed by aspartate-semialdehyde dehydrogenase: RoseRS_3078.
Step 3: L-Aspartate 4-semialdehyde <=> L-Homoserine. L-Homoserine + NAD+ <=> L-Aspartate 4-semialdehyde + NADH + H+ (R01773, EC 1.1.1.3). Catalysed by homoserine dehydrogenase: RoseRS_1971, RoseRS_2987; bifunctional aspartokinase / homoserine dehydrogenase 1: RoseRS_3079. Alternatively: L-Homoserine + NADP+ <=> L-Aspartate 4-semialdehyde + NADPH + H+ (R01775, EC 1.1.1.3). Catalysed by homoserine dehydrogenase: RoseRS_1971, RoseRS_2987; bifunctional aspartokinase / homoserine dehydrogenase 1: RoseRS_3079.
Step 4: L-Homoserine <=> O-Phospho-L-homoserine. ATP + L-Homoserine <=> ADP + O-Phospho-L-homoserine (R01771, EC 2.7.1.39). Catalysed by phosphoserine / homoserine phosphotransferase: RoseRS_3902; homoserine kinase type II: RoseRS_1892.
Step 5: O-Phospho-L-homoserine <=> L-Threonine. O-Phospho-L-homoserine + H2O <=> L-Threonine + Orthophosphate (R01466, EC 4.2.3.1). Catalysed by threonine synthase: RoseRS_3080.

Lycopene biosynthesis, geranylgeranyl-PP => lycopene (module M00097, complete in this genome):
Step 1: Geranylgeranyl diphosphate <=> Prephytoene diphosphate. 2 Geranylgeranyl diphosphate <=> Diphosphate + Prephytoene diphosphate (R02065, EC 2.5.1.32). Catalysed by 15-cis-phytoene synthase: RoseRS_2117.
Step 2: Prephytoene diphosphate <=> 15-cis-Phytoene. Prephytoene diphosphate <=> Diphosphate + 15-cis-Phytoene (R04218, EC 2.5.1.32). Catalysed by 15-cis-phytoene synthase: RoseRS_2117.
Step 3: 15-cis-Phytoene <=> 15,9'-dicis-Phytofluene. Reaction R09653. No gene is listed for this step.
Step 4: 15,9'-dicis-Phytofluene <=> 9,15,9'-tricis-zeta-Carotene. Reaction R09654. No gene is listed for this step.
Step 5: 9,15,9'-tricis-zeta-Carotene <=> 9,9'-dicis-zeta-Carotene. Reaction R09655. No gene is listed for this step.
Step 6: 9,9'-dicis-zeta-Carotene <=> 7,9,9'-tricis-Neurosporene. Reaction R09656. No gene is listed for this step.
Step 7: 7,9,9'-tricis-Neurosporene <=> 7,9,7',9'-tetracis-Lycopene. Reaction R09658. No gene is listed for this step.
Step 8: 7,9,7',9'-tetracis-Lycopene <=> Lycopene. Reaction R07512. No gene is listed for this step.
Step 9: From the product of step 2: 15-cis-Phytoene <=> all-trans-Phytofluene. 15-cis-Phytoene + Acceptor <=> all-trans-Phytofluene + Reduced acceptor (R09692, EC 1.3.99.28, 1.3.99.29, 1.3.99.31). Catalysed by phytoene desaturase: RoseRS_0943, RoseRS_2155.
Step 10: all-trans-Phytofluene <=> all-trans-zeta-Carotene. all-trans-Phytofluene + Acceptor <=> all-trans-zeta-Carotene + Reduced acceptor (R04787, EC 1.3.99.28, 1.3.99.29, 1.3.99.31). Catalysed by phytoene desaturase: RoseRS_0943, RoseRS_2155.
Step 11: all-trans-zeta-Carotene <=> all-trans-Neurosporene. all-trans-zeta-Carotene + Reduced acceptor + Oxygen <=> all-trans-Neurosporene + 2 H2O + Acceptor (R04798, EC 1.3.99.26, 1.3.99.28, 1.3.99.31). Catalysed by phytoene desaturase: RoseRS_0943, RoseRS_2155.
Step 12: all-trans-Neurosporene <=> Lycopene. all-trans-Neurosporene + Reduced acceptor + Oxygen <=> Lycopene + Acceptor + 2 H2O (R04800, EC 1.3.99.26, 1.3.99.31). Catalysed by phytoene desaturase: RoseRS_0943, RoseRS_2155.

Leucine biosynthesis, 2-oxoisovalerate => 2-oxoisocaproate (module M00432, complete in this genome):
Step 1: 3-Methyl-2-oxobutanoic acid + Acetyl-CoA <=> alpha-Isopropylmalate. alpha-Isopropylmalate + CoA <=> Acetyl-CoA + 3-Methyl-2-oxobutanoic acid + H2O (R01213, EC 2.3.3.13). Catalysed by 2-isopropylmalate synthase: RoseRS_1963, RoseRS_1965.
Step 2: alpha-Isopropylmalate <=> (2R,3S)-3-Isopropylmalate. alpha-Isopropylmalate <=> 2-Isopropylmaleate + H2O (R03968, EC 4.2.1.33). Catalysed by 3-isopropylmalate/(R)-2-methylmalate dehydratase large subunit: RoseRS_1961; 3-isopropylmalate/(R)-2-methylmalate dehydratase small subunit: RoseRS_1960. Then: (2R,3S)-3-Isopropylmalate <=> 2-Isopropylmaleate + H2O (R04001, EC 4.2.1.33). Catalysed by 3-isopropylmalate/(R)-2-methylmalate dehydratase large subunit: RoseRS_1961; 3-isopropylmalate/(R)-2-methylmalate dehydratase small subunit: RoseRS_1960.
Step 3: (2R,3S)-3-Isopropylmalate => 4-Methyl-2-oxopentanoate. (2R,3S)-3-Isopropylmalate + NAD+ <=> (2S)-2-Isopropyl-3-oxosuccinate + NADH + H+ (R04426, EC 1.1.1.85). Catalysed by 3-isopropylmalate dehydrogenase: RoseRS_1958. Then: 4-Methyl-2-oxopentanoate + CO2 <=> (2S)-2-Isopropyl-3-oxosuccinate (R01652). Non-enzymatic.

dTDP-L-Rha biosynthesis, Glc-1P => dTDP-L-Rha (module M00793, complete in this genome):
Step 1: D-Glucose 1-phosphate <=> dTDP-glucose. dTTP + D-Glucose 1-phosphate <=> Diphosphate + dTDP-glucose (R02328, EC 2.7.7.24). Catalysed by glucose-1-phosphate thymidylyltransferase: RoseRS_0881, RoseRS_4128.
Step 2: dTDP-glucose <=> dTDP-4-oxo-6-deoxy-D-glucose. dTDP-glucose <=> dTDP-4-oxo-6-deoxy-D-glucose + H2O (R06513, EC 4.2.1.46). Catalysed by dTDP-glucose 4,6-dehydratase: RoseRS_1611, RoseRS_3579.
Step 3: dTDP-4-oxo-6-deoxy-D-glucose <=> dTDP-4-dehydro-beta-L-rhamnose (R06514, EC 5.1.3.13). Catalysed by dTDP-4-dehydrorhamnose 3,5-epimerase: RoseRS_4097.
Step 4: dTDP-4-dehydro-beta-L-rhamnose <=> dTDP-L-rhamnose. dTDP-L-rhamnose + NADP+ <=> dTDP-4-dehydro-beta-L-rhamnose + NADPH + H+ (R02777, EC 1.1.1.133). Catalysed by dTDP-4-dehydrorhamnose reductase: RoseRS_1416, RoseRS_4601.

C10-C20 isoprenoid biosynthesis, bacteria (module M00364, complete in this genome):
Step 1: Dimethylallyl diphosphate + Isopentenyl diphosphate <=> Geranyl diphosphate. Dimethylallyl diphosphate + Isopentenyl diphosphate <=> Diphosphate + Geranyl diphosphate (R01658, EC 2.5.1.1). Catalysed by geranylgeranyl diphosphate synthase, type I: RoseRS_0533.
Step 2: Geranyl diphosphate + Isopentenyl diphosphate <=> trans,trans-Farnesyl diphosphate. Geranyl diphosphate + Isopentenyl diphosphate <=> Diphosphate + trans,trans-Farnesyl diphosphate (R02003, EC 2.5.1.10). Catalysed by geranylgeranyl diphosphate synthase, type I: RoseRS_0533.
Step 3: trans,trans-Farnesyl diphosphate + Isopentenyl diphosphate <=> Geranylgeranyl diphosphate. trans,trans-Farnesyl diphosphate + Isopentenyl diphosphate <=> Diphosphate + Geranylgeranyl diphosphate (R02061, EC 2.5.1.29). Catalysed by geranylgeranyl diphosphate synthase, type I: RoseRS_0533.

Cysteine biosynthesis, serine => cysteine (module M00021, complete in this genome):
Step 1: L-Serine <=> O-Acetyl-L-serine. L-Serine + Acetyl-CoA <=> O-Acetyl-L-serine + CoA (R00586, EC 2.3.1.30). Catalysed by serine O-acetyltransferase: RoseRS_3035.
Step 2: O-Acetyl-L-serine + Hydrogen sulfide <=> L-Cysteine. O-Acetyl-L-serine + Hydrogen sulfide <=> L-Cysteine + Acetate (R00897, EC 2.5.1.47). Catalysed by cysteine synthase: RoseRS_1506.

Heme biosynthesis, plants and bacteria, glutamate => heme (module M00121, partly present):
Step 1: L-Glutamate <=> L-Glutamyl-tRNA(Glu). tRNA(Glu) + L-Glutamate + ATP <=> L-Glutamyl-tRNA(Glu) + Diphosphate + AMP (R05578, EC 6.1.1.17). Catalysed by glutamyl-tRNA synthetase: RoseRS_1695.
Step 2: L-Glutamyl-tRNA(Glu) <=> (S)-4-Amino-5-oxopentanoate. L-Glutamyl-tRNA(Glu) + NADPH + H+ <=> (S)-4-Amino-5-oxopentanoate + tRNA(Glu) + NADP+ (R04109, EC 1.2.1.70). Catalysed by glutamyl-tRNA reductase: RoseRS_1746.
Step 3: (S)-4-Amino-5-oxopentanoate <=> 5-Aminolevulinate. 5-Aminolevulinate <=> (S)-4-Amino-5-oxopentanoate (R02272, EC 5.4.3.8). Catalysed by glutamate-1-semialdehyde 2,1-aminomutase: RoseRS_1753, RoseRS_2608.
Step 4: 5-Aminolevulinate <=> Porphobilinogen. 2 5-Aminolevulinate <=> Porphobilinogen + 2 H2O (R00036, EC 4.2.1.24). Catalysed by porphobilinogen synthase: RoseRS_1752.
Step 5: Porphobilinogen <=> Hydroxymethylbilane. 4 Porphobilinogen + H2O <=> Hydroxymethylbilane + 4 Ammonia (R00084, EC 2.5.1.61). Catalysed by hydroxymethylbilane synthase: RoseRS_1750.
Step 6: Hydroxymethylbilane <=> Uroporphyrinogen III. Hydroxymethylbilane <=> Uroporphyrinogen III + H2O (R03165, EC 4.2.1.75). Catalysed by uroporphyrinogen-III synthase: RoseRS_1751.
Step 7: Uroporphyrinogen III <=> Coproporphyrinogen III. Uroporphyrinogen III <=> Coproporphyrinogen III + 4 CO2 (R03197, EC 4.1.1.37). Catalysed by uroporphyrinogen decarboxylase: RoseRS_0866, RoseRS_1748.
Step 8: Coproporphyrinogen III <=> Protoporphyrinogen IX. Reaction R03220 or R06895. No gene is listed for this step.
Step 9: Protoporphyrinogen IX <=> Protoporphyrin. Protoporphyrinogen IX + 3 Oxygen <=> Protoporphyrin + 3 Hydrogen peroxide (R03222, EC 1.3.3.4). Catalysed by protoporphyrinogen/coproporphyrinogen III oxidase: RoseRS_1744. Alternatively: Protoporphyrinogen IX + 3 Quinone <=> Protoporphyrin + 3 Hydroquinone (R09489, EC 1.3.5.3). Catalysed by menaquinone-dependent protoporphyrinogen oxidase: RoseRS_4171.
Step 10: Protoporphyrin <=> Heme. Protoporphyrin + Fe2+ <=> Heme + 2 H+ (R00310, EC 4.98.1.1). Catalysed by protoporphyrin/coproporphyrin ferrochelatase: RoseRS_1749, RoseRS_4065.

Shikimate pathway, phosphoenolpyruvate + erythrose-4P => chorismate (module M00022, partly present):
Step 1: Phosphoenolpyruvate + D-Erythrose 4-phosphate <=> 2-Dehydro-3-deoxy-D-arabino-heptonate 7-phosphate. Phosphoenolpyruvate + D-Erythrose 4-phosphate + H2O <=> 2-Dehydro-3-deoxy-D-arabino-heptonate 7-phosphate + Orthophosphate (R01826, EC 2.5.1.54). Catalysed by 3-deoxy-7-phosphoheptulonate synthase: RoseRS_2785; 3-deoxy-7-phosphoheptulonate synthase: RoseRS_2359.
Step 2: 2-Dehydro-3-deoxy-D-arabino-heptonate 7-phosphate <=> 3-Dehydroquinate. 2-Dehydro-3-deoxy-D-arabino-heptonate 7-phosphate <=> 3-Dehydroquinate + Orthophosphate (R03083, EC 4.2.3.4). Catalysed by 3-dehydroquinate synthase: RoseRS_4545.
Step 3: 3-Dehydroquinate <=> 3-Dehydroshikimate. 3-Dehydroquinate <=> 3-Dehydroshikimate + H2O (R03084, EC 4.2.1.10). Catalysed by 3-dehydroquinate dehydratase II: RoseRS_3243.
Step 4: 3-Dehydroshikimate <=> Shikimate. Reaction R02413. No gene is listed for this step.
Step 5: Shikimate <=> Shikimate 3-phosphate. ATP + Shikimate <=> ADP + Shikimate 3-phosphate (R02412, EC 2.7.1.71). Catalysed by shikimate kinase: RoseRS_4543.
Step 6: Shikimate 3-phosphate <=> 5-O-(1-Carboxyvinyl)-3-phosphoshikimate. Phosphoenolpyruvate + Shikimate 3-phosphate <=> Orthophosphate + 5-O-(1-Carboxyvinyl)-3-phosphoshikimate (R03460, EC 2.5.1.19). Catalysed by 3-phosphoshikimate 1-carboxyvinyltransferase: RoseRS_3657.
Step 7: 5-O-(1-Carboxyvinyl)-3-phosphoshikimate <=> Chorismate. 5-O-(1-Carboxyvinyl)-3-phosphoshikimate <=> Chorismate + Orthophosphate (R01714, EC 4.2.3.5). Catalysed by chorismate synthase: RoseRS_1952.

C5 isoprenoid biosynthesis, mevalonate pathway, archaea (module M00849, partly present):
Step 1: Acetyl-CoA <=> Acetoacetyl-CoA. 2 Acetyl-CoA <=> CoA + Acetoacetyl-CoA (R00238, EC 2.3.1.16, 2.3.1.9). Catalysed by acetyl-CoA C-acetyltransferase: RoseRS_0429, RoseRS_3911, RoseRS_4348; acetyl-CoA acyltransferase: RoseRS_2545, RoseRS_2969.
Step 2: Acetoacetyl-CoA + Acetyl-CoA <=> (S)-3-Hydroxy-3-methylglutaryl-CoA. (S)-3-Hydroxy-3-methylglutaryl-CoA + CoA <=> Acetyl-CoA + H2O + Acetoacetyl-CoA (R01978, EC 2.3.3.10). Catalysed by hydroxymethylglutaryl-CoA synthase: RoseRS_0430.
Step 3: (S)-3-Hydroxy-3-methylglutaryl-CoA <=> (R)-Mevalonate. (R)-Mevalonate + CoA + 2 NAD+ <=> (S)-3-Hydroxy-3-methylglutaryl-CoA + 2 NADH + 2 H+ (R02081, EC 1.1.1.88). Catalysed by hydroxymethylglutaryl-CoA reductase: RoseRS_0431.
Step 4: (R)-Mevalonate <=> (R)-5-Phosphomevalonate. ATP + (R)-Mevalonate <=> ADP + (R)-5-Phosphomevalonate (R02245, EC 2.7.1.36). Catalysed by mevalonate kinase: RoseRS_2135.
Step 5: (R)-5-Phosphomevalonate <=> trans-Anhydromevalonate 5-phosphate. Reaction R12894. No gene is listed for this step.
Step 6: trans-Anhydromevalonate 5-phosphate <=> Isopentenyl phosphate. Reaction R12895. No gene is listed for this step.
Step 7: From the product of step 3: (R)-Mevalonate <=> (R)-Mevalonate 3-phosphate. Reaction R10779. No gene is listed for this step.
Step 8: (R)-Mevalonate 3-phosphate <=> (R)-Mevalonate 3,5-bisphosphate. Reaction R10780. No gene is listed for this step.
Step 9: (R)-Mevalonate 3,5-bisphosphate <=> Isopentenyl phosphate. Reaction R10781. No gene is listed for this step.
Step 10: Isopentenyl phosphate <=> Isopentenyl diphosphate. ATP + Isopentenyl phosphate <=> ADP + Isopentenyl diphosphate (R10093, EC 2.7.4.26). Catalysed by isopentenyl phosphate kinase: RoseRS_2247.
Step 11: Isopentenyl diphosphate <=> Dimethylallyl diphosphate (R01123, EC 5.3.3.2). Catalysed by isopentenyl-diphosphate Delta-isomerase: RoseRS_2437.

Ornithine-ammonia cycle (module M00978, partly present):
Step 1: Ammonia <=> L-Glutamine. ATP + L-Glutamate + Ammonia <=> ADP + Orthophosphate + L-Glutamine (R00253, EC 6.3.1.2). Catalysed by glutamine synthetase: RoseRS_1047, RoseRS_2715, RoseRS_2983.
Step 2: L-Glutamine <=> Carbamoyl phosphate. 2 ATP + L-Glutamine + HCO3- + H2O <=> 2 ADP + Orthophosphate + L-Glutamate + Carbamoyl phosphate (R00575, EC 6.3.5.5). Catalysed by carbamoyl-phosphate synthase large subunit: RoseRS_4057; carbamoyl-phosphate synthase small subunit: RoseRS_4055.
Step 3: Carbamoyl phosphate <=> L-Citrulline. Carbamoyl phosphate + L-Ornithine <=> Orthophosphate + L-Citrulline (R01398, EC 2.1.3.3). Catalysed by ornithine carbamoyltransferase: RoseRS_2405.
Step 4: L-Citrulline <=> N-(L-Arginino)succinate. ATP + L-Citrulline + L-Aspartate <=> AMP + Diphosphate + N-(L-Arginino)succinate (R01954, EC 6.3.4.5). Catalysed by argininosuccinate synthase: RoseRS_4058.
Step 5: N-(L-Arginino)succinate <=> L-Arginine. N-(L-Arginino)succinate <=> Fumarate + L-Arginine (R01086, EC 4.3.2.1). Catalysed by argininosuccinate lyase: RoseRS_2403.
Step 6: L-Arginine <=> CO2 + Ammonia. Reaction R13308. No gene is listed for this step.

Lysine biosynthesis, DAP aminotransferase pathway, aspartate => lysine (module M00527, partly present):
Step 1: L-Aspartate <=> 4-Phospho-L-aspartate. Reaction R00480 (RoseRS_2031, RoseRS_3079), as in step 1 of module M00018.
Step 2: 4-Phospho-L-aspartate <=> L-Aspartate 4-semialdehyde. Reaction R02291 (RoseRS_3078), as in step 2 of module M00018.
Step 3: L-Aspartate 4-semialdehyde <=> (2S,4S)-4-Hydroxy-2,3,4,5-tetrahydrodipicolinate. L-Aspartate 4-semialdehyde + Pyruvate <=> (2S,4S)-4-Hydroxy-2,3,4,5-tetrahydrodipicolinate + H2O (R10147, EC 4.3.3.7). Catalysed by 4-hydroxy-tetrahydrodipicolinate synthase: RoseRS_3604.
Step 4: (2S,4S)-4-Hydroxy-2,3,4,5-tetrahydrodipicolinate <=> 2,3,4,5-Tetrahydrodipicolinate. Reaction R04198 or R04199. No gene is listed for this step.
Step 5: 2,3,4,5-Tetrahydrodipicolinate <=> LL-2,6-Diaminoheptanedioate. Reaction R07613. No gene is listed for this step.
Step 6: LL-2,6-Diaminoheptanedioate <=> meso-2,6-Diaminoheptanedioate. Reaction R02735. No gene is listed for this step.
Step 7: meso-2,6-Diaminoheptanedioate <=> L-Lysine. meso-2,6-Diaminoheptanedioate <=> L-Lysine + CO2 (R00451, EC 4.1.1.20). Catalysed by diaminopimelate decarboxylase: RoseRS_0406.

Pantothenate biosynthesis, valine/L-aspartate => pantothenate (module M00119, partly present):
Step 1: L-Valine <=> 3-Methyl-2-oxobutanoic acid. Reaction R01214 (RoseRS_1962, RoseRS_2544), as in step 5 of module M00019.
Step 2: 3-Methyl-2-oxobutanoic acid <=> 2-Dehydropantoate. 5,10-Methylenetetrahydrofolate + 3-Methyl-2-oxobutanoic acid + H2O <=> Tetrahydrofolate + 2-Dehydropantoate (R01226, EC 2.1.2.11). Catalysed by 3-methyl-2-oxobutanoate hydroxymethyltransferase: RoseRS_0745.
Step 3: 2-Dehydropantoate <=> (R)-Pantoate. (R)-Pantoate + NADP+ <=> 2-Dehydropantoate + NADPH + H+ (R02472, EC 1.1.1.169). Catalysed by 2-dehydropantoate 2-reductase: RoseRS_0328, RoseRS_4344.
Step 4: New starting compound: L-Aspartate <=> beta-Alanine. Reaction R00489. No gene is listed for this step.
Step 5: (R)-Pantoate + beta-Alanine <=> Pantothenate. ATP + (R)-Pantoate + beta-Alanine <=> AMP + Diphosphate + Pantothenate (R02473, EC 6.3.2.1). Catalysed by pantoate--beta-alanine ligase: RoseRS_0744.

Trehalose biosynthesis, D-glucose-1P => trehalose (module M00565, partly present):
Step 1: D-Glucose 1-phosphate <=> ADP-glucose. ATP + D-Glucose 1-phosphate <=> Diphosphate + ADP-glucose (R00948, EC 2.7.7.27). Catalysed by glucose-1-phosphate adenylyltransferase: RoseRS_3698, RoseRS_3699.
